Terpenoid backbone biosynthesis in Weissella confusa
Subsystem of Weissella_confusa_MAG_01_testmultiplegenomes (TheMEMOLab/SalmonMicrobialGenomeAtlas_SMGA), a genome-scale metabolic model of Weissella confusa. It holds 12 reactions and 1 gene.

reaction | equation | compartment | EC | gene rule | PMID
1-deoxy-D-xylulose 5-phosphate synthase | Glyceraldehyde 3-phosphate + H+ + Pyruvate -> CO2 + 1-deoxy-D-xylulose 5-phosphate | cytosol | 2.2.1.7 | - | -
1-deoxy-D-xylulose reductoisomerase, reversible | 1-deoxy-D-xylulose 5-phosphate + H+ + NADPH <-> 2-C-methyl-D-erythritol 4-phosphate + NADP+ | cytosol | - | - | -
2-C-methyl-D-erythritol 4-phosphate cytidylyltransferase | 2-C-methyl-D-erythritol 4-phosphate + CTP + H+ -> 4-(cytidine 5-diphospho)-2-C-methyl-D-erythritol + Diphosphate | cytosol | 2.7.7.60 | - | -
4-(cytidine 5-diphospho)-2-C-methyl-D-erythritol kinase | 4-(cytidine 5-diphospho)-2-C-methyl-D-erythritol + ATP -> 2-phospho-4-(cytidine 5-diphospho)-2-C-methyl-D-erythritol + ADP + H+ | cytosol | 2.7.1.148 | - | -
2-C-methyl-D-erythritol 2,4-cyclodiphosphate synthase | 2-phospho-4-(cytidine 5-diphospho)-2-C-methyl-D-erythritol -> 2-C-methyl-D-erythritol 2,4-cyclodiphosphate + CMP | cytosol | 4.6.1.12 | - | -
2C-methyl-D-erythritol 2,4 cyclodiphosphate dehydratase | 2-C-methyl-D-erythritol 2,4-cyclodiphosphate + NADH -> 1-hydroxy-2-methyl-2-(E)-butenyl 4-diphosphate + H2O + NAD+ | cytosol | - | - | -
4-hydroxy-3-methylbut-2-enyl diphosphate reductase (NADP), reversible | 1-hydroxy-2-methyl-2-(E)-butenyl 4-diphosphate + H+ + NADPH <-> Dimethylallyl diphosphate + H2O + NADP+ | cytosol | - | - | -
1-hydroxy-2-methyl-2-(E)-butenyl 4-diphosphate reductase (ipdp) | 1-hydroxy-2-methyl-2-(E)-butenyl 4-diphosphate + H+ + NADH -> H2O + Isopentenyl diphosphate + NAD+ | cytosol | 1.17.1.2 | - | -
all-trans-Heptaprenyltransferase | all-trans-Heptaprenyl diphosphate + Isopentenyl diphosphate -> all-trans-Octaprenyl diphosphate + Diphosphate | cytosol | - | - | -
di-trans,poly-cis-Decaprenyl-diphosphate:isopentenyl-diphosphate | 7 Isopentenyl diphosphate + trans,trans,cis-Geranylgeranyl diphosphate -> 7 Diphosphate + Undecaprenyl diphosphate | cytosol | - | - | -
prenyl transferase | Farnesyl diphosphate + 4 Isopentenyl diphosphate -> all-trans-Heptaprenyl diphosphate + 4 Diphosphate | cytosol | - | - | -
1-Deoxy-D-xylulose kinase | ATP + 1-deoxy-D-xylulose -> ADP + 1-deoxy-D-xylulose 5-phosphate + H+ | cytosol | 2.7.1 | Weissella_confusa_MAG_01__testmultiplegenomes.RAST.CDS.1063 | -